L-arginine biosynthesis II (acetyl cycle) in Faecalibacterium taiwanense
Subsystem of faecalibacterium_taiwanense (brovolia/bacmodel), a genome-scale metabolic model of Faecalibacterium taiwanense. It holds 10 reactions and 11 genes.

1. hydrogen-carbonate:L-glutamine amido-ligase (ADP-forming, carbamate-phosphorylating), EC 6.3.5.5
   H2O + 2 ATP + L-Glutamine + H2CO3 -> Phosphate + 2 H+ + 2 ADP + L-Glutamate + Carbamoylphosphate  (cytosol)
   Genes: scaffold8_size144476_6 and scaffold8_size144476_7
   KEGG R00575; MetaNetX MNXR96485

2. Acetyl-CoA:L-glutamate N-acetyltransferase, EC 2.3.1.1
   L-Glutamate + Acetyl-CoA -> H+ + CoA + N-Acetyl-L-glutamate  (cytosol)
   Genes: scaffold4_size319973_265 or scaffold4_size319973_267
   KEGG R00259; MetaNetX MNXR95259

3. ATP:N-acetyl-L-glutamate 5-phosphotransferase, EC 2.7.2.8
   ATP + N-Acetyl-L-glutamate <-> ADP + n-acetylglutamyl-phosphate  (cytosol)
   Genes: scaffold4_size319973_264
   KEGG R02649; MetaNetX MNXR95256

4. N-acetyl-L-glutamate-5-semialdehyde:NADP+ 5-oxidoreductase (phosphrylating), EC 1.2.1.38
   Phosphate + NADP + 2-Acetamido-5-oxopentanoate <-> H+ + NADPH + n-acetylglutamyl-phosphate  (cytosol)
   Genes: scaffold4_size319973_266
   KEGG R03443; MetaNetX MNXR95530

5. N2-Acetyl-L-ornithine:L-glutamate N-acetyltransferase, EC 2.3.1.35
   L-Glutamate + N-Acetylornithine -> N-Acetyl-L-glutamate + Ornithine  (cytosol)
   Genes: scaffold4_size319973_265
   KEGG R02282; MetaNetX MNXR102221

6. Carbamoyl-phosphate:L-ornithine carbamoyltransferase, EC 2.1.3.3
   Carbamoylphosphate + Ornithine -> Phosphate + H+ + Citrulline  (cytosol)
   Genes: scaffold4_size319973_262 or scaffold5_size311984_228
   KEGG R01398; MetaNetX MNXR102137

7. L-Citrulline:L-aspartate ligase (AMP-forming), EC 6.3.4.5
   ATP + L-Aspartate + Citrulline -> PPi + 2 H+ + AMP + L-Argininosuccinate  (cytosol)
   Genes: scaffold1_size448814_372 or scaffold4_size319973_268
   MetaNetX MNXR95949

8. 2-(Nomega-L-arginino)succinate arginine-lyase (fumarate-forming), EC 4.3.2.1
   L-Argininosuccinate <-> Fumarate + L-Arginine  (cytosol)
   Genes: scaffold4_size319973_267
   MetaNetX MNXR95948

9. N2-Acetyl-L-ornithine:2-oxoglutarate aminotransferase, EC 2.6.1.11
   2-Oxoglutarate + N-Acetylornithine <-> L-Glutamate + 2-Acetamido-5-oxopentanoate  (cytosol)
   Genes: scaffold4_size319973_263
   KEGG R02283; MetaNetX MNXR95388

10. rxn07456, EC 6.3.5.5
   2 ATP + NH3 + H2CO3 -> Phosphate + 2 H+ + 2 ADP + Carbamoylphosphate  (cytosol)
   Genes: scaffold8_size144476_6 and scaffold8_size144476_7
   KEGG R07641; MetaNetX MNXR96486